Nitrogen metabolism - Bacillus sp. KICET-1
KEGG pathway baki00910
Organism: Bacillus sp. KICET-1
Derived from the reference map by orthology, which does not show that the pathway is active here.
Only part of this genome's gene assignments is listed here.
Class: Metabolism > Energy metabolism

## Reactions
- Nitrite => Ammonia. Ammonia + 3 NAD+ + 2 H2O <=> Nitrite + 3 NADH + 3 H+ (R00787, EC 1.7.1.4). Catalysed by nitrite reductase [NAD(P)H] large subunit: nasD (OVA33_02765).
- Nitrite => Ammonia. Ammonia + 3 NADP+ + 2 H2O <=> Nitrite + 3 NADPH + 3 H+ (R00789, EC 1.7.1.4). Catalysed by nitrite reductase [NAD(P)H] large subunit: nasD.
- L-Glutamate <=> Ammonia. L-Glutamate + NADP+ + H2O <=> 2-Oxoglutarate + Ammonia + NADPH + H+ (R00248, EC 1.4.1.13). Catalysed by glutamate synthase (NADPH) large chain: gltB (OVA33_14795).
- L-Glutamine => L-Glutamate. 2 L-Glutamate + NADP+ <=> L-Glutamine + 2-Oxoglutarate + NADPH + H+ (R00114, EC 1.4.1.13). Catalysed by glutamate synthase (NADPH) large chain: gltB.
- CO2 => HCO3-. HCO3- + H+ <=> CO2 + H2O (R10092, EC 4.2.1.1). Catalysed by carbonic anhydrase: OVA33_09825.
